MetaCyc:NAD de novo biosynthesis I in an organism or community that the file does not name
Subsystem of Model Exported from COBRA Toolbox (emilpaulitz/PCM), a genome-scale metabolic model of an organism or community that the file does not name. It holds 6 reactions and 2 genes.

- O2, oxygen + Aspartate + 1.56284 prot_G01214 -> Hydrogen peroxide + iminoaspartate in the chloroplast. L-aspartate:oxygen oxidoreductase (EC 1.4.3.16), encoded by ATAre_6_5G22530.
- glycerone phosphate + iminoaspartate + 22.9434 prot_G01307 -> 2 H2O, water + Orthophosphate + H+, proton + quinolinate in the chloroplast. Quinolinate synthase (EC 2.5.1.72), encoded by ATAre_6_5G48630.
- H2O, water + Adenosine 5-triphosphate + Glutamine + Deamino-NAD+ + 0.44804 prot_standard -> Adenosine 5-monophosphate + Diphosphate, Pyrophosphate + Glutamate + H+, proton + NAD+ in the chloroplast. deamido-NAD+:L-glutamine amido-ligase (AMP-forming) (EC 6.3.5.1), no gene assigned. Evidence and GPR from Uniprot or BRENDA
- 2 H+, proton + quinolinate + 5-Phosphoribosyl 1-pyrophosphate + 0.44804 prot_standard -> Diphosphate, Pyrophosphate + CO2, carbon dioxide + Nicotinic acid ribonucleotide in the chloroplast. quinolinic acid phosphoribosyltransferase (EC 2.4.2.19), no gene assigned.
- Adenosine 5-triphosphate + H+, proton + Nicotinic acid ribonucleotide + 0.44804 prot_standard -> Diphosphate, Pyrophosphate + Deamino-NAD+ in the chloroplast. ATP:nicotinamide-nucleotide adenylyltransferase (EC 2.7.7.1, 2.7.7.18), no gene assigned. Evidence and GPR from Uniprot or BRENDA
- Adenosine 5-triphosphate + Deamino-NAD+ + Ammonia + 0.44804 prot_standard -> Adenosine 5-monophosphate + Diphosphate, Pyrophosphate + H+, proton + NAD+ in the chloroplast. deamido-NAD+:ammonia ligase (AMP-forming) (EC 6.3.1.5, 6.3.5.1), no gene assigned. Evidence and GPR from Uniprot or BRENDA